Model Exported from COBRA Toolbox (emilpaulitz/PCM): Water-water cycle (part 103 of 206)
Organism: an organism or community that the file does not name
4779 reactions and 70 genes.

2381. photosystem II, EC 1.10.3.9
   2 H2O, water [chloroplast] + 4 H+, proton [chloroplast] + 4 Photon [chloroplast] + 2 Plastoquinone-9 [chloroplast] + 0.00847227 prot_G00024 [chloroplast] + 0.00585607 prot_G00137 [chloroplast] + 0.00852701 prot_G00232 [chloroplast] + 0.0043989 prot_G00284 [chloroplast] + 0.00411388 prot_G00503 [chloroplast] + 0.00354605 prot_G00579 [chloroplast] + 0.0105973 prot_G00800 [chloroplast] + 0.00334461 prot_G00816 [chloroplast] + 0.00721216 prot_G01079 [chloroplast] + 0.0170967 prot_G01639 [chloroplast] + 0.0266649 prot_G01696 [chloroplast] + 0.0118793 prot_G01706 [chloroplast] + 0.0033811 prot_G01765 [chloroplast] + 0.0144323 prot_P56761 [chloroplast] + 0.00342562 prot_P56779 [chloroplast] + 0.00150243 prot_P56781 [chloroplast] + 0.0025454 prot_P56782 [chloroplast] + 0.00239724 prot_P56790 [chloroplast] + 0.00163125 prot_P60129 [chloroplast] + 0.00139477 prot_P61839 [chloroplast] + 0.00161446 prot_P62095 [chloroplast] + 0.00152104 prot_P62100 [chloroplast] + 0.00138054 prot_P62109 [chloroplast] + 0.00172321 prot_P62113 [chloroplast] => O2, oxygen [chloroplast] + 4 H+, proton [thylakoidLumen] + 2 Plastoquinol-9 [chloroplast]
   Genes: ATTanz_1_CG10190 and ATTanz_1_CG10590 and ATTanz_1_CG10930 and ATTanz_1_CG11360 and ATTanz_1_1G15490 and ATTanz_1_1G42390 and ATTanz_1_1G59910 and ATTanz_1_1G70640 and ATTanz_1_2G14190 and ATTanz_1_2G29960 and ATTanz_1_3G30260 and ATTanz_1_3G46540 and ATTanz_1_4G28350 and AtCg00070 and AtCg00080 and AtCg00220 and AtCg00270 and AtCg00300 and AtCg00550 and AtCg00560 and AtCg00570 and AtCg00580 and AtCg00690 and AtCg00700

2382. photosystem II, EC 1.10.3.9
   2 H2O, water [chloroplast] + 4 H+, proton [chloroplast] + 4 Photon [chloroplast] + 2 Plastoquinone-9 [chloroplast] + 0.00847227 prot_G00024 [chloroplast] + 0.00585607 prot_G00137 [chloroplast] + 0.00852701 prot_G00232 [chloroplast] + 0.0043989 prot_G00284 [chloroplast] + 0.00411388 prot_G00503 [chloroplast] + 0.00354605 prot_G00579 [chloroplast] + 0.0105973 prot_G00800 [chloroplast] + 0.00334461 prot_G00816 [chloroplast] + 0.00721216 prot_G01079 [chloroplast] + 0.0033811 prot_G01636 [chloroplast] + 0.0266649 prot_G01698 [chloroplast] + 0.0118793 prot_G01726 [chloroplast] + 0.0170967 prot_G01731 [chloroplast] + 0.0144323 prot_P56761 [chloroplast] + 0.00342562 prot_P56779 [chloroplast] + 0.00150243 prot_P56781 [chloroplast] + 0.0025454 prot_P56782 [chloroplast] + 0.00239724 prot_P56790 [chloroplast] + 0.00163125 prot_P60129 [chloroplast] + 0.00139477 prot_P61839 [chloroplast] + 0.00161446 prot_P62095 [chloroplast] + 0.00152104 prot_P62100 [chloroplast] + 0.00138054 prot_P62109 [chloroplast] + 0.00172321 prot_P62113 [chloroplast] => O2, oxygen [chloroplast] + 4 H+, proton [thylakoidLumen] + 2 Plastoquinol-9 [chloroplast]
   Genes: ATTanz_1_CG10040 and ATTanz_1_CG10540 and ATTanz_1_CG11040 and ATTanz_1_CG11450 and ATTanz_1_1G15490 and ATTanz_1_1G42390 and ATTanz_1_1G59910 and ATTanz_1_1G70640 and ATTanz_1_2G14190 and ATTanz_1_2G29960 and ATTanz_1_3G30260 and ATTanz_1_3G46540 and ATTanz_1_4G28350 and AtCg00070 and AtCg00080 and AtCg00220 and AtCg00270 and AtCg00300 and AtCg00550 and AtCg00560 and AtCg00570 and AtCg00580 and AtCg00690 and AtCg00700

2383. photosystem II, EC 1.10.3.9
   2 H2O, water [chloroplast] + 4 H+, proton [chloroplast] + 4 Photon [chloroplast] + 2 Plastoquinone-9 [chloroplast] + 0.00847227 prot_G00024 [chloroplast] + 0.00585607 prot_G00137 [chloroplast] + 0.00852701 prot_G00232 [chloroplast] + 0.0043989 prot_G00284 [chloroplast] + 0.00411388 prot_G00503 [chloroplast] + 0.00354605 prot_G00579 [chloroplast] + 0.0105973 prot_G00800 [chloroplast] + 0.00334461 prot_G00816 [chloroplast] + 0.00721216 prot_G01079 [chloroplast] + 0.0170967 prot_G01601 [chloroplast] + 0.0266649 prot_G01698 [chloroplast] + 0.0033811 prot_G01722 [chloroplast] + 0.0118793 prot_G01726 [chloroplast] + 0.0144323 prot_P56761 [chloroplast] + 0.00342562 prot_P56779 [chloroplast] + 0.00150243 prot_P56781 [chloroplast] + 0.0025454 prot_P56782 [chloroplast] + 0.00239724 prot_P56790 [chloroplast] + 0.00163125 prot_P60129 [chloroplast] + 0.00139477 prot_P61839 [chloroplast] + 0.00161446 prot_P62095 [chloroplast] + 0.00152104 prot_P62100 [chloroplast] + 0.00138054 prot_P62109 [chloroplast] + 0.00172321 prot_P62113 [chloroplast] => O2, oxygen [chloroplast] + 4 H+, proton [thylakoidLumen] + 2 Plastoquinol-9 [chloroplast]
   Genes: ATTanz_1_CG10040 and ATTanz_1_CG10540 and ATTanz_1_CG11030 and ATTanz_1_CG11460 and ATTanz_1_1G15490 and ATTanz_1_1G42390 and ATTanz_1_1G59910 and ATTanz_1_1G70640 and ATTanz_1_2G14190 and ATTanz_1_2G29960 and ATTanz_1_3G30260 and ATTanz_1_3G46540 and ATTanz_1_4G28350 and AtCg00070 and AtCg00080 and AtCg00220 and AtCg00270 and AtCg00300 and AtCg00550 and AtCg00560 and AtCg00570 and AtCg00580 and AtCg00690 and AtCg00700

2384. photosystem II, EC 1.10.3.9
   2 H2O, water [chloroplast] + 4 H+, proton [chloroplast] + 4 Photon [chloroplast] + 2 Plastoquinone-9 [chloroplast] + 0.00847227 prot_G00024 [chloroplast] + 0.00585607 prot_G00137 [chloroplast] + 0.00852701 prot_G00232 [chloroplast] + 0.0043989 prot_G00284 [chloroplast] + 0.00411388 prot_G00503 [chloroplast] + 0.00354605 prot_G00579 [chloroplast] + 0.0105973 prot_G00800 [chloroplast] + 0.00334461 prot_G00816 [chloroplast] + 0.00721216 prot_G01079 [chloroplast] + 0.0170967 prot_G01601 [chloroplast] + 0.0033811 prot_G01684 [chloroplast] + 0.0118793 prot_G01726 [chloroplast] + 0.014829 prot_G01779 [chloroplast] + 0.0144323 prot_P56761 [chloroplast] + 0.00342562 prot_P56779 [chloroplast] + 0.00150243 prot_P56781 [chloroplast] + 0.0025454 prot_P56782 [chloroplast] + 0.00239724 prot_P56790 [chloroplast] + 0.00163125 prot_P60129 [chloroplast] + 0.00139477 prot_P61839 [chloroplast] + 0.00161446 prot_P62095 [chloroplast] + 0.00152104 prot_P62100 [chloroplast] + 0.00138054 prot_P62109 [chloroplast] + 0.00172321 prot_P62113 [chloroplast] => O2, oxygen [chloroplast] + 4 H+, proton [thylakoidLumen] + 2 Plastoquinol-9 [chloroplast]
   Genes: ATTanz_1_CG10040 and ATTanz_1_CG10430 and ATTanz_1_CG11030 and ATTanz_1_CG11570 and ATTanz_1_1G15490 and ATTanz_1_1G42390 and ATTanz_1_1G59910 and ATTanz_1_1G70640 and ATTanz_1_2G14190 and ATTanz_1_2G29960 and ATTanz_1_3G30260 and ATTanz_1_3G46540 and ATTanz_1_4G28350 and AtCg00070 and AtCg00080 and AtCg00220 and AtCg00270 and AtCg00300 and AtCg00550 and AtCg00560 and AtCg00570 and AtCg00580 and AtCg00690 and AtCg00700

2385. photosystem II, EC 1.10.3.9
   2 H2O, water [chloroplast] + 4 H+, proton [chloroplast] + 4 Photon [chloroplast] + 2 Plastoquinone-9 [chloroplast] + 0.00847227 prot_G00024 [chloroplast] + 0.00585607 prot_G00137 [chloroplast] + 0.00852701 prot_G00232 [chloroplast] + 0.0043989 prot_G00284 [chloroplast] + 0.00411388 prot_G00503 [chloroplast] + 0.00354605 prot_G00579 [chloroplast] + 0.0105973 prot_G00800 [chloroplast] + 0.00334461 prot_G00816 [chloroplast] + 0.00721216 prot_G01079 [chloroplast] + 0.0118793 prot_G01575 [chloroplast] + 0.0170967 prot_G01673 [chloroplast] + 0.0266649 prot_G01698 [chloroplast] + 0.0033811 prot_G01740 [chloroplast] + 0.0144323 prot_P56761 [chloroplast] + 0.00342562 prot_P56779 [chloroplast] + 0.00150243 prot_P56781 [chloroplast] + 0.0025454 prot_P56782 [chloroplast] + 0.00239724 prot_P56790 [chloroplast] + 0.00163125 prot_P60129 [chloroplast] + 0.00139477 prot_P61839 [chloroplast] + 0.00161446 prot_P62095 [chloroplast] + 0.00152104 prot_P62100 [chloroplast] + 0.00138054 prot_P62109 [chloroplast] + 0.00172321 prot_P62113 [chloroplast] => O2, oxygen [chloroplast] + 4 H+, proton [thylakoidLumen] + 2 Plastoquinol-9 [chloroplast]
   Genes: ATTanz_1_CG10110 and ATTanz_1_CG10540 and ATTanz_1_CG11160 and ATTanz_1_CG11250 and ATTanz_1_1G15490 and ATTanz_1_1G42390 and ATTanz_1_1G59910 and ATTanz_1_1G70640 and ATTanz_1_2G14190 and ATTanz_1_2G29960 and ATTanz_1_3G30260 and ATTanz_1_3G46540 and ATTanz_1_4G28350 and AtCg00070 and AtCg00080 and AtCg00220 and AtCg00270 and AtCg00300 and AtCg00550 and AtCg00560 and AtCg00570 and AtCg00580 and AtCg00690 and AtCg00700

2386. photosystem II, EC 1.10.3.9
   2 H2O, water [chloroplast] + 4 H+, proton [chloroplast] + 4 Photon [chloroplast] + 2 Plastoquinone-9 [chloroplast] + 0.00847227 prot_G00024 [chloroplast] + 0.00585607 prot_G00137 [chloroplast] + 0.00852701 prot_G00232 [chloroplast] + 0.0043989 prot_G00284 [chloroplast] + 0.00411388 prot_G00503 [chloroplast] + 0.00354605 prot_G00579 [chloroplast] + 0.0105973 prot_G00800 [chloroplast] + 0.00334461 prot_G00816 [chloroplast] + 0.00721216 prot_G01079 [chloroplast] + 0.0118793 prot_G01575 [chloroplast] + 0.0033811 prot_G01664 [chloroplast] + 0.0266649 prot_G01698 [chloroplast] + 0.0170967 prot_G01717 [chloroplast] + 0.0144323 prot_P56761 [chloroplast] + 0.00342562 prot_P56779 [chloroplast] + 0.00150243 prot_P56781 [chloroplast] + 0.0025454 prot_P56782 [chloroplast] + 0.00239724 prot_P56790 [chloroplast] + 0.00163125 prot_P60129 [chloroplast] + 0.00139477 prot_P61839 [chloroplast] + 0.00161446 prot_P62095 [chloroplast] + 0.00152104 prot_P62100 [chloroplast] + 0.00138054 prot_P62109 [chloroplast] + 0.00172321 prot_P62113 [chloroplast] => O2, oxygen [chloroplast] + 4 H+, proton [thylakoidLumen] + 2 Plastoquinol-9 [chloroplast]
   Genes: ATTanz_1_CG10110 and ATTanz_1_CG10540 and ATTanz_1_CG11150 and ATTanz_1_CG11260 and ATTanz_1_1G15490 and ATTanz_1_1G42390 and ATTanz_1_1G59910 and ATTanz_1_1G70640 and ATTanz_1_2G14190 and ATTanz_1_2G29960 and ATTanz_1_3G30260 and ATTanz_1_3G46540 and ATTanz_1_4G28350 and AtCg00070 and AtCg00080 and AtCg00220 and AtCg00270 and AtCg00300 and AtCg00550 and AtCg00560 and AtCg00570 and AtCg00580 and AtCg00690 and AtCg00700

2387. photosystem II, EC 1.10.3.9
   2 H2O, water [chloroplast] + 4 H+, proton [chloroplast] + 4 Photon [chloroplast] + 2 Plastoquinone-9 [chloroplast] + 0.00847227 prot_G00024 [chloroplast] + 0.00585607 prot_G00137 [chloroplast] + 0.00852701 prot_G00232 [chloroplast] + 0.0043989 prot_G00284 [chloroplast] + 0.00411388 prot_G00503 [chloroplast] + 0.00354605 prot_G00579 [chloroplast] + 0.0105973 prot_G00800 [chloroplast] + 0.00334461 prot_G00816 [chloroplast] + 0.00721216 prot_G01079 [chloroplast] + 0.0106965 prot_G01588 [chloroplast] + 0.0266649 prot_G01619 [chloroplast] + 0.0033811 prot_G01636 [chloroplast] + 0.0170967 prot_G01717 [chloroplast] + 0.0144323 prot_P56761 [chloroplast] + 0.00342562 prot_P56779 [chloroplast] + 0.00150243 prot_P56781 [chloroplast] + 0.0025454 prot_P56782 [chloroplast] + 0.00239724 prot_P56790 [chloroplast] + 0.00163125 prot_P60129 [chloroplast] + 0.00139477 prot_P61839 [chloroplast] + 0.00161446 prot_P62095 [chloroplast] + 0.00152104 prot_P62100 [chloroplast] + 0.00138054 prot_P62109 [chloroplast] + 0.00172321 prot_P62113 [chloroplast] => O2, oxygen [chloroplast] + 4 H+, proton [thylakoidLumen] + 2 Plastoquinol-9 [chloroplast]
   Genes: ATTanz_1_CG10360 and ATTanz_1_CG10500 and ATTanz_1_CG11040 and ATTanz_1_CG11150 and ATTanz_1_1G15490 and ATTanz_1_1G42390 and ATTanz_1_1G59910 and ATTanz_1_1G70640 and ATTanz_1_2G14190 and ATTanz_1_2G29960 and ATTanz_1_3G30260 and ATTanz_1_3G46540 and ATTanz_1_4G28350 and AtCg00070 and AtCg00080 and AtCg00220 and AtCg00270 and AtCg00300 and AtCg00550 and AtCg00560 and AtCg00570 and AtCg00580 and AtCg00690 and AtCg00700

2388. photosystem II, EC 1.10.3.9
   2 H2O, water [chloroplast] + 4 H+, proton [chloroplast] + 4 Photon [chloroplast] + 2 Plastoquinone-9 [chloroplast] + 0.00847227 prot_G00024 [chloroplast] + 0.00585607 prot_G00137 [chloroplast] + 0.00852701 prot_G00232 [chloroplast] + 0.0043989 prot_G00284 [chloroplast] + 0.00411388 prot_G00503 [chloroplast] + 0.00354605 prot_G00579 [chloroplast] + 0.0105973 prot_G00800 [chloroplast] + 0.00334461 prot_G00816 [chloroplast] + 0.00721216 prot_G01079 [chloroplast] + 0.0106965 prot_G01588 [chloroplast] + 0.0170967 prot_G01601 [chloroplast] + 0.0266649 prot_G01619 [chloroplast] + 0.0033811 prot_G01740 [chloroplast] + 0.0144323 prot_P56761 [chloroplast] + 0.00342562 prot_P56779 [chloroplast] + 0.00150243 prot_P56781 [chloroplast] + 0.0025454 prot_P56782 [chloroplast] + 0.00239724 prot_P56790 [chloroplast] + 0.00163125 prot_P60129 [chloroplast] + 0.00139477 prot_P61839 [chloroplast] + 0.00161446 prot_P62095 [chloroplast] + 0.00152104 prot_P62100 [chloroplast] + 0.00138054 prot_P62109 [chloroplast] + 0.00172321 prot_P62113 [chloroplast] => O2, oxygen [chloroplast] + 4 H+, proton [thylakoidLumen] + 2 Plastoquinol-9 [chloroplast]
   Genes: ATTanz_1_CG10360 and ATTanz_1_CG10500 and ATTanz_1_CG11030 and ATTanz_1_CG11160 and ATTanz_1_1G15490 and ATTanz_1_1G42390 and ATTanz_1_1G59910 and ATTanz_1_1G70640 and ATTanz_1_2G14190 and ATTanz_1_2G29960 and ATTanz_1_3G30260 and ATTanz_1_3G46540 and ATTanz_1_4G28350 and AtCg00070 and AtCg00080 and AtCg00220 and AtCg00270 and AtCg00300 and AtCg00550 and AtCg00560 and AtCg00570 and AtCg00580 and AtCg00690 and AtCg00700

2389. photosystem II, EC 1.10.3.9
   2 H2O, water [chloroplast] + 4 H+, proton [chloroplast] + 4 Photon [chloroplast] + 2 Plastoquinone-9 [chloroplast] + 0.00847227 prot_G00024 [chloroplast] + 0.00585607 prot_G00137 [chloroplast] + 0.00852701 prot_G00232 [chloroplast] + 0.0043989 prot_G00284 [chloroplast] + 0.00411388 prot_G00503 [chloroplast] + 0.00354605 prot_G00579 [chloroplast] + 0.0105973 prot_G00800 [chloroplast] + 0.00334461 prot_G00816 [chloroplast] + 0.00721216 prot_G01079 [chloroplast] + 0.0033811 prot_G01568 [chloroplast] + 0.0106965 prot_G01588 [chloroplast] + 0.0266649 prot_G01619 [chloroplast] + 0.0170967 prot_G01673 [chloroplast] + 0.0144323 prot_P56761 [chloroplast] + 0.00342562 prot_P56779 [chloroplast] + 0.00150243 prot_P56781 [chloroplast] + 0.0025454 prot_P56782 [chloroplast] + 0.00239724 prot_P56790 [chloroplast] + 0.00163125 prot_P60129 [chloroplast] + 0.00139477 prot_P61839 [chloroplast] + 0.00161446 prot_P62095 [chloroplast] + 0.00152104 prot_P62100 [chloroplast] + 0.00138054 prot_P62109 [chloroplast] + 0.00172321 prot_P62113 [chloroplast] => O2, oxygen [chloroplast] + 4 H+, proton [thylakoidLumen] + 2 Plastoquinol-9 [chloroplast]
   Genes: ATTanz_1_CG10360 and ATTanz_1_CG10500 and ATTanz_1_CG10940 and ATTanz_1_CG11250 and ATTanz_1_1G15490 and ATTanz_1_1G42390 and ATTanz_1_1G59910 and ATTanz_1_1G70640 and ATTanz_1_2G14190 and ATTanz_1_2G29960 and ATTanz_1_3G30260 and ATTanz_1_3G46540 and ATTanz_1_4G28350 and AtCg00070 and AtCg00080 and AtCg00220 and AtCg00270 and AtCg00300 and AtCg00550 and AtCg00560 and AtCg00570 and AtCg00580 and AtCg00690 and AtCg00700

2390. photosystem II, EC 1.10.3.9
   2 H2O, water [chloroplast] + 4 H+, proton [chloroplast] + 4 Photon [chloroplast] + 2 Plastoquinone-9 [chloroplast] + 0.00847227 prot_G00024 [chloroplast] + 0.00585607 prot_G00137 [chloroplast] + 0.00852701 prot_G00232 [chloroplast] + 0.0043989 prot_G00284 [chloroplast] + 0.00411388 prot_G00503 [chloroplast] + 0.00354605 prot_G00579 [chloroplast] + 0.00334461 prot_G00816 [chloroplast] + 0.00721216 prot_G01079 [chloroplast] + 0.0106338 prot_G01365 [chloroplast] + 0.0118793 prot_G01589 [chloroplast] + 0.0266649 prot_G01619 [chloroplast] + 0.0033811 prot_G01765 [chloroplast] + 0.0167511 prot_G01767 [chloroplast] + 0.0144323 prot_P56761 [chloroplast] + 0.00342562 prot_P56779 [chloroplast] + 0.00150243 prot_P56781 [chloroplast] + 0.0025454 prot_P56782 [chloroplast] + 0.00239724 prot_P56790 [chloroplast] + 0.00163125 prot_P60129 [chloroplast] + 0.00139477 prot_P61839 [chloroplast] + 0.00161446 prot_P62095 [chloroplast] + 0.00152104 prot_P62100 [chloroplast] + 0.00138054 prot_P62109 [chloroplast] + 0.00172321 prot_P62113 [chloroplast] => O2, oxygen [chloroplast] + 4 H+, proton [thylakoidLumen] + 2 Plastoquinol-9 [chloroplast]
   Genes: ATTanz_1_CG10300 and ATTanz_1_CG10500 and ATTanz_1_CG11350 and ATTanz_1_CG11360 and ATTanz_1_1G15490 and ATTanz_1_1G42390 and ATTanz_1_1G59910 and ATTanz_1_1G70640 and ATTanz_1_2G14190 and ATTanz_1_2G29960 and ATTanz_1_3G30260 and ATTanz_1_4G28350 and ATTanz_1_5G66040 and AtCg00070 and AtCg00080 and AtCg00220 and AtCg00270 and AtCg00300 and AtCg00550 and AtCg00560 and AtCg00570 and AtCg00580 and AtCg00690 and AtCg00700

2391. photosystem II, EC 1.10.3.9
   2 H2O, water [chloroplast] + 4 H+, proton [chloroplast] + 4 Photon [chloroplast] + 2 Plastoquinone-9 [chloroplast] + 0.00847227 prot_G00024 [chloroplast] + 0.00585607 prot_G00137 [chloroplast] + 0.00852701 prot_G00232 [chloroplast] + 0.0043989 prot_G00284 [chloroplast] + 0.00411388 prot_G00503 [chloroplast] + 0.00354605 prot_G00579 [chloroplast] + 0.0105973 prot_G00800 [chloroplast] + 0.00334461 prot_G00816 [chloroplast] + 0.00721216 prot_G01079 [chloroplast] + 0.0106965 prot_G01588 [chloroplast] + 0.0266649 prot_G01619 [chloroplast] + 0.0170967 prot_G01639 [chloroplast] + 0.0033811 prot_G01664 [chloroplast] + 0.0144323 prot_P56761 [chloroplast] + 0.00342562 prot_P56779 [chloroplast] + 0.00150243 prot_P56781 [chloroplast] + 0.0025454 prot_P56782 [chloroplast] + 0.00239724 prot_P56790 [chloroplast] + 0.00163125 prot_P60129 [chloroplast] + 0.00139477 prot_P61839 [chloroplast] + 0.00161446 prot_P62095 [chloroplast] + 0.00152104 prot_P62100 [chloroplast] + 0.00138054 prot_P62109 [chloroplast] + 0.00172321 prot_P62113 [chloroplast] => O2, oxygen [chloroplast] + 4 H+, proton [thylakoidLumen] + 2 Plastoquinol-9 [chloroplast]
   Genes: ATTanz_1_CG10360 and ATTanz_1_CG10500 and ATTanz_1_CG10930 and ATTanz_1_CG11260 and ATTanz_1_1G15490 and ATTanz_1_1G42390 and ATTanz_1_1G59910 and ATTanz_1_1G70640 and ATTanz_1_2G14190 and ATTanz_1_2G29960 and ATTanz_1_3G30260 and ATTanz_1_3G46540 and ATTanz_1_4G28350 and AtCg00070 and AtCg00080 and AtCg00220 and AtCg00270 and AtCg00300 and AtCg00550 and AtCg00560 and AtCg00570 and AtCg00580 and AtCg00690 and AtCg00700

2392. photosystem II, EC 1.10.3.9
   2 H2O, water [chloroplast] + 4 H+, proton [chloroplast] + 4 Photon [chloroplast] + 2 Plastoquinone-9 [chloroplast] + 0.00847227 prot_G00024 [chloroplast] + 0.00585607 prot_G00137 [chloroplast] + 0.00852701 prot_G00232 [chloroplast] + 0.0043989 prot_G00284 [chloroplast] + 0.00411388 prot_G00503 [chloroplast] + 0.00354605 prot_G00579 [chloroplast] + 0.0105973 prot_G00800 [chloroplast] + 0.00334461 prot_G00816 [chloroplast] + 0.00721216 prot_G01079 [chloroplast] + 0.0162694 prot_G01576 [chloroplast] + 0.0106965 prot_G01588 [chloroplast] + 0.0266649 prot_G01619 [chloroplast] + 0.0033811 prot_G01722 [chloroplast] + 0.0144323 prot_P56761 [chloroplast] + 0.00342562 prot_P56779 [chloroplast] + 0.00150243 prot_P56781 [chloroplast] + 0.0025454 prot_P56782 [chloroplast] + 0.00239724 prot_P56790 [chloroplast] + 0.00163125 prot_P60129 [chloroplast] + 0.00139477 prot_P61839 [chloroplast] + 0.00161446 prot_P62095 [chloroplast] + 0.00152104 prot_P62100 [chloroplast] + 0.00138054 prot_P62109 [chloroplast] + 0.00172321 prot_P62113 [chloroplast] => O2, oxygen [chloroplast] + 4 H+, proton [thylakoidLumen] + 2 Plastoquinol-9 [chloroplast]
   Genes: ATTanz_1_CG10360 and ATTanz_1_CG10500 and ATTanz_1_CG10730 and ATTanz_1_CG11460 and ATTanz_1_1G15490 and ATTanz_1_1G42390 and ATTanz_1_1G59910 and ATTanz_1_1G70640 and ATTanz_1_2G14190 and ATTanz_1_2G29960 and ATTanz_1_3G30260 and ATTanz_1_3G46540 and ATTanz_1_4G28350 and AtCg00070 and AtCg00080 and AtCg00220 and AtCg00270 and AtCg00300 and AtCg00550 and AtCg00560 and AtCg00570 and AtCg00580 and AtCg00690 and AtCg00700

2393. photosystem II, EC 1.10.3.9
   2 H2O, water [chloroplast] + 4 H+, proton [chloroplast] + 4 Photon [chloroplast] + 2 Plastoquinone-9 [chloroplast] + 0.00847227 prot_G00024 [chloroplast] + 0.00585607 prot_G00137 [chloroplast] + 0.00852701 prot_G00232 [chloroplast] + 0.0043989 prot_G00284 [chloroplast] + 0.00411388 prot_G00503 [chloroplast] + 0.00354605 prot_G00579 [chloroplast] + 0.0105973 prot_G00800 [chloroplast] + 0.00334461 prot_G00816 [chloroplast] + 0.00721216 prot_G01079 [chloroplast] + 0.0118793 prot_G01575 [chloroplast] + 0.0033811 prot_G01664 [chloroplast] + 0.0170967 prot_G01673 [chloroplast] + 0.014829 prot_G01779 [chloroplast] + 0.0144323 prot_P56761 [chloroplast] + 0.00342562 prot_P56779 [chloroplast] + 0.00150243 prot_P56781 [chloroplast] + 0.0025454 prot_P56782 [chloroplast] + 0.00239724 prot_P56790 [chloroplast] + 0.00163125 prot_P60129 [chloroplast] + 0.00139477 prot_P61839 [chloroplast] + 0.00161446 prot_P62095 [chloroplast] + 0.00152104 prot_P62100 [chloroplast] + 0.00138054 prot_P62109 [chloroplast] + 0.00172321 prot_P62113 [chloroplast] => O2, oxygen [chloroplast] + 4 H+, proton [thylakoidLumen] + 2 Plastoquinol-9 [chloroplast]
   Genes: ATTanz_1_CG10110 and ATTanz_1_CG10430 and ATTanz_1_CG11250 and ATTanz_1_CG11260 and ATTanz_1_1G15490 and ATTanz_1_1G42390 and ATTanz_1_1G59910 and ATTanz_1_1G70640 and ATTanz_1_2G14190 and ATTanz_1_2G29960 and ATTanz_1_3G30260 and ATTanz_1_3G46540 and ATTanz_1_4G28350 and AtCg00070 and AtCg00080 and AtCg00220 and AtCg00270 and AtCg00300 and AtCg00550 and AtCg00560 and AtCg00570 and AtCg00580 and AtCg00690 and AtCg00700

2394. photosystem II, EC 1.10.3.9
   2 H2O, water [chloroplast] + 4 H+, proton [chloroplast] + 4 Photon [chloroplast] + 2 Plastoquinone-9 [chloroplast] + 0.00847227 prot_G00024 [chloroplast] + 0.00585607 prot_G00137 [chloroplast] + 0.00852701 prot_G00232 [chloroplast] + 0.0043989 prot_G00284 [chloroplast] + 0.00411388 prot_G00503 [chloroplast] + 0.00354605 prot_G00579 [chloroplast] + 0.0105973 prot_G00800 [chloroplast] + 0.00334461 prot_G00816 [chloroplast] + 0.00721216 prot_G01079 [chloroplast] + 0.0118793 prot_G01575 [chloroplast] + 0.0033811 prot_G01740 [chloroplast] + 0.0167511 prot_G01767 [chloroplast] + 0.014829 prot_G01779 [chloroplast] + 0.0144323 prot_P56761 [chloroplast] + 0.00342562 prot_P56779 [chloroplast] + 0.00150243 prot_P56781 [chloroplast] + 0.0025454 prot_P56782 [chloroplast] + 0.00239724 prot_P56790 [chloroplast] + 0.00163125 prot_P60129 [chloroplast] + 0.00139477 prot_P61839 [chloroplast] + 0.00161446 prot_P62095 [chloroplast] + 0.00152104 prot_P62100 [chloroplast] + 0.00138054 prot_P62109 [chloroplast] + 0.00172321 prot_P62113 [chloroplast] => O2, oxygen [chloroplast] + 4 H+, proton [thylakoidLumen] + 2 Plastoquinol-9 [chloroplast]
   Genes: ATTanz_1_CG10110 and ATTanz_1_CG10430 and ATTanz_1_CG11160 and ATTanz_1_CG11350 and ATTanz_1_1G15490 and ATTanz_1_1G42390 and ATTanz_1_1G59910 and ATTanz_1_1G70640 and ATTanz_1_2G14190 and ATTanz_1_2G29960 and ATTanz_1_3G30260 and ATTanz_1_3G46540 and ATTanz_1_4G28350 and AtCg00070 and AtCg00080 and AtCg00220 and AtCg00270 and AtCg00300 and AtCg00550 and AtCg00560 and AtCg00570 and AtCg00580 and AtCg00690 and AtCg00700

2395. photosystem II, EC 1.10.3.9
   2 H2O, water [chloroplast] + 4 H+, proton [chloroplast] + 4 Photon [chloroplast] + 2 Plastoquinone-9 [chloroplast] + 0.00847227 prot_G00024 [chloroplast] + 0.00585607 prot_G00137 [chloroplast] + 0.00852701 prot_G00232 [chloroplast] + 0.0043989 prot_G00284 [chloroplast] + 0.00411388 prot_G00503 [chloroplast] + 0.00354605 prot_G00579 [chloroplast] + 0.0105973 prot_G00800 [chloroplast] + 0.00334461 prot_G00816 [chloroplast] + 0.00721216 prot_G01079 [chloroplast] + 0.0118793 prot_G01575 [chloroplast] + 0.0170967 prot_G01717 [chloroplast] + 0.0033811 prot_G01765 [chloroplast] + 0.014829 prot_G01779 [chloroplast] + 0.0144323 prot_P56761 [chloroplast] + 0.00342562 prot_P56779 [chloroplast] + 0.00150243 prot_P56781 [chloroplast] + 0.0025454 prot_P56782 [chloroplast] + 0.00239724 prot_P56790 [chloroplast] + 0.00163125 prot_P60129 [chloroplast] + 0.00139477 prot_P61839 [chloroplast] + 0.00161446 prot_P62095 [chloroplast] + 0.00152104 prot_P62100 [chloroplast] + 0.00138054 prot_P62109 [chloroplast] + 0.00172321 prot_P62113 [chloroplast] => O2, oxygen [chloroplast] + 4 H+, proton [thylakoidLumen] + 2 Plastoquinol-9 [chloroplast]
   Genes: ATTanz_1_CG10110 and ATTanz_1_CG10430 and ATTanz_1_CG11150 and ATTanz_1_CG11360 and ATTanz_1_1G15490 and ATTanz_1_1G42390 and ATTanz_1_1G59910 and ATTanz_1_1G70640 and ATTanz_1_2G14190 and ATTanz_1_2G29960 and ATTanz_1_3G30260 and ATTanz_1_3G46540 and ATTanz_1_4G28350 and AtCg00070 and AtCg00080 and AtCg00220 and AtCg00270 and AtCg00300 and AtCg00550 and AtCg00560 and AtCg00570 and AtCg00580 and AtCg00690 and AtCg00700

2396. photosystem II, EC 1.10.3.9
   2 H2O, water [chloroplast] + 4 H+, proton [chloroplast] + 4 Photon [chloroplast] + 2 Plastoquinone-9 [chloroplast] + 0.00847227 prot_G00024 [chloroplast] + 0.00585607 prot_G00137 [chloroplast] + 0.00852701 prot_G00232 [chloroplast] + 0.0043989 prot_G00284 [chloroplast] + 0.00411388 prot_G00503 [chloroplast] + 0.00354605 prot_G00579 [chloroplast] + 0.0105973 prot_G00800 [chloroplast] + 0.00334461 prot_G00816 [chloroplast] + 0.00721216 prot_G01079 [chloroplast] + 0.0266649 prot_G01619 [chloroplast] + 0.0033811 prot_G01664 [chloroplast] + 0.0170967 prot_G01673 [chloroplast] + 0.0118793 prot_G01726 [chloroplast] + 0.0144323 prot_P56761 [chloroplast] + 0.00342562 prot_P56779 [chloroplast] + 0.00150243 prot_P56781 [chloroplast] + 0.0025454 prot_P56782 [chloroplast] + 0.00239724 prot_P56790 [chloroplast] + 0.00163125 prot_P60129 [chloroplast] + 0.00139477 prot_P61839 [chloroplast] + 0.00161446 prot_P62095 [chloroplast] + 0.00152104 prot_P62100 [chloroplast] + 0.00138054 prot_P62109 [chloroplast] + 0.00172321 prot_P62113 [chloroplast] => O2, oxygen [chloroplast] + 4 H+, proton [thylakoidLumen] + 2 Plastoquinol-9 [chloroplast]
   Genes: ATTanz_1_CG10040 and ATTanz_1_CG10500 and ATTanz_1_CG11250 and ATTanz_1_CG11260 and ATTanz_1_1G15490 and ATTanz_1_1G42390 and ATTanz_1_1G59910 and ATTanz_1_1G70640 and ATTanz_1_2G14190 and ATTanz_1_2G29960 and ATTanz_1_3G30260 and ATTanz_1_3G46540 and ATTanz_1_4G28350 and AtCg00070 and AtCg00080 and AtCg00220 and AtCg00270 and AtCg00300 and AtCg00550 and AtCg00560 and AtCg00570 and AtCg00580 and AtCg00690 and AtCg00700

2397. photosystem II, EC 1.10.3.9
   2 H2O, water [chloroplast] + 4 H+, proton [chloroplast] + 4 Photon [chloroplast] + 2 Plastoquinone-9 [chloroplast] + 0.00847227 prot_G00024 [chloroplast] + 0.00585607 prot_G00137 [chloroplast] + 0.00852701 prot_G00232 [chloroplast] + 0.0043989 prot_G00284 [chloroplast] + 0.00411388 prot_G00503 [chloroplast] + 0.00354605 prot_G00579 [chloroplast] + 0.0105973 prot_G00800 [chloroplast] + 0.00334461 prot_G00816 [chloroplast] + 0.00721216 prot_G01079 [chloroplast] + 0.0266649 prot_G01619 [chloroplast] + 0.0118793 prot_G01726 [chloroplast] + 0.0033811 prot_G01740 [chloroplast] + 0.0167511 prot_G01767 [chloroplast] + 0.0144323 prot_P56761 [chloroplast] + 0.00342562 prot_P56779 [chloroplast] + 0.00150243 prot_P56781 [chloroplast] + 0.0025454 prot_P56782 [chloroplast] + 0.00239724 prot_P56790 [chloroplast] + 0.00163125 prot_P60129 [chloroplast] + 0.00139477 prot_P61839 [chloroplast] + 0.00161446 prot_P62095 [chloroplast] + 0.00152104 prot_P62100 [chloroplast] + 0.00138054 prot_P62109 [chloroplast] + 0.00172321 prot_P62113 [chloroplast] => O2, oxygen [chloroplast] + 4 H+, proton [thylakoidLumen] + 2 Plastoquinol-9 [chloroplast]
   Genes: ATTanz_1_CG10040 and ATTanz_1_CG10500 and ATTanz_1_CG11160 and ATTanz_1_CG11350 and ATTanz_1_1G15490 and ATTanz_1_1G42390 and ATTanz_1_1G59910 and ATTanz_1_1G70640 and ATTanz_1_2G14190 and ATTanz_1_2G29960 and ATTanz_1_3G30260 and ATTanz_1_3G46540 and ATTanz_1_4G28350 and AtCg00070 and AtCg00080 and AtCg00220 and AtCg00270 and AtCg00300 and AtCg00550 and AtCg00560 and AtCg00570 and AtCg00580 and AtCg00690 and AtCg00700

2398. photosystem II, EC 1.10.3.9
   2 H2O, water [chloroplast] + 4 H+, proton [chloroplast] + 4 Photon [chloroplast] + 2 Plastoquinone-9 [chloroplast] + 0.00847227 prot_G00024 [chloroplast] + 0.00585607 prot_G00137 [chloroplast] + 0.00852701 prot_G00232 [chloroplast] + 0.0043989 prot_G00284 [chloroplast] + 0.00411388 prot_G00503 [chloroplast] + 0.00354605 prot_G00579 [chloroplast] + 0.0105973 prot_G00800 [chloroplast] + 0.00334461 prot_G00816 [chloroplast] + 0.00721216 prot_G01079 [chloroplast] + 0.0266649 prot_G01619 [chloroplast] + 0.0170967 prot_G01717 [chloroplast] + 0.0118793 prot_G01726 [chloroplast] + 0.0033811 prot_G01765 [chloroplast] + 0.0144323 prot_P56761 [chloroplast] + 0.00342562 prot_P56779 [chloroplast] + 0.00150243 prot_P56781 [chloroplast] + 0.0025454 prot_P56782 [chloroplast] + 0.00239724 prot_P56790 [chloroplast] + 0.00163125 prot_P60129 [chloroplast] + 0.00139477 prot_P61839 [chloroplast] + 0.00161446 prot_P62095 [chloroplast] + 0.00152104 prot_P62100 [chloroplast] + 0.00138054 prot_P62109 [chloroplast] + 0.00172321 prot_P62113 [chloroplast] => O2, oxygen [chloroplast] + 4 H+, proton [thylakoidLumen] + 2 Plastoquinol-9 [chloroplast]
   Genes: ATTanz_1_CG10040 and ATTanz_1_CG10500 and ATTanz_1_CG11150 and ATTanz_1_CG11360 and ATTanz_1_1G15490 and ATTanz_1_1G42390 and ATTanz_1_1G59910 and ATTanz_1_1G70640 and ATTanz_1_2G14190 and ATTanz_1_2G29960 and ATTanz_1_3G30260 and ATTanz_1_3G46540 and ATTanz_1_4G28350 and AtCg00070 and AtCg00080 and AtCg00220 and AtCg00270 and AtCg00300 and AtCg00550 and AtCg00560 and AtCg00570 and AtCg00580 and AtCg00690 and AtCg00700

2399. photosystem II, EC 1.10.3.9
   2 H2O, water [chloroplast] + 4 H+, proton [chloroplast] + 4 Photon [chloroplast] + 2 Plastoquinone-9 [chloroplast] + 0.00847227 prot_G00024 [chloroplast] + 0.00585607 prot_G00137 [chloroplast] + 0.00852701 prot_G00232 [chloroplast] + 0.0043989 prot_G00284 [chloroplast] + 0.00411388 prot_G00503 [chloroplast] + 0.00354605 prot_G00579 [chloroplast] + 0.0105973 prot_G00800 [chloroplast] + 0.00334461 prot_G00816 [chloroplast] + 0.00721216 prot_G01079 [chloroplast] + 0.0033811 prot_G01568 [chloroplast] + 0.0106965 prot_G01588 [chloroplast] + 0.0266649 prot_G01696 [chloroplast] + 0.0170967 prot_G01717 [chloroplast] + 0.0144323 prot_P56761 [chloroplast] + 0.00342562 prot_P56779 [chloroplast] + 0.00150243 prot_P56781 [chloroplast] + 0.0025454 prot_P56782 [chloroplast] + 0.00239724 prot_P56790 [chloroplast] + 0.00163125 prot_P60129 [chloroplast] + 0.00139477 prot_P61839 [chloroplast] + 0.00161446 prot_P62095 [chloroplast] + 0.00152104 prot_P62100 [chloroplast] + 0.00138054 prot_P62109 [chloroplast] + 0.00172321 prot_P62113 [chloroplast] => O2, oxygen [chloroplast] + 4 H+, proton [thylakoidLumen] + 2 Plastoquinol-9 [chloroplast]
   Genes: ATTanz_1_CG10360 and ATTanz_1_CG10590 and ATTanz_1_CG10940 and ATTanz_1_CG11150 and ATTanz_1_1G15490 and ATTanz_1_1G42390 and ATTanz_1_1G59910 and ATTanz_1_1G70640 and ATTanz_1_2G14190 and ATTanz_1_2G29960 and ATTanz_1_3G30260 and ATTanz_1_3G46540 and ATTanz_1_4G28350 and AtCg00070 and AtCg00080 and AtCg00220 and AtCg00270 and AtCg00300 and AtCg00550 and AtCg00560 and AtCg00570 and AtCg00580 and AtCg00690 and AtCg00700

2400. photosystem II, EC 1.10.3.9
   2 H2O, water [chloroplast] + 4 H+, proton [chloroplast] + 4 Photon [chloroplast] + 2 Plastoquinone-9 [chloroplast] + 0.00847227 prot_G00024 [chloroplast] + 0.00585607 prot_G00137 [chloroplast] + 0.00852701 prot_G00232 [chloroplast] + 0.0043989 prot_G00284 [chloroplast] + 0.00411388 prot_G00503 [chloroplast] + 0.00354605 prot_G00579 [chloroplast] + 0.0105973 prot_G00800 [chloroplast] + 0.00334461 prot_G00816 [chloroplast] + 0.00721216 prot_G01079 [chloroplast] + 0.0106965 prot_G01588 [chloroplast] + 0.0170967 prot_G01639 [chloroplast] + 0.0266649 prot_G01696 [chloroplast] + 0.0033811 prot_G01740 [chloroplast] + 0.0144323 prot_P56761 [chloroplast] + 0.00342562 prot_P56779 [chloroplast] + 0.00150243 prot_P56781 [chloroplast] + 0.0025454 prot_P56782 [chloroplast] + 0.00239724 prot_P56790 [chloroplast] + 0.00163125 prot_P60129 [chloroplast] + 0.00139477 prot_P61839 [chloroplast] + 0.00161446 prot_P62095 [chloroplast] + 0.00152104 prot_P62100 [chloroplast] + 0.00138054 prot_P62109 [chloroplast] + 0.00172321 prot_P62113 [chloroplast] => O2, oxygen [chloroplast] + 4 H+, proton [thylakoidLumen] + 2 Plastoquinol-9 [chloroplast]
   Genes: ATTanz_1_CG10360 and ATTanz_1_CG10590 and ATTanz_1_CG10930 and ATTanz_1_CG11160 and ATTanz_1_1G15490 and ATTanz_1_1G42390 and ATTanz_1_1G59910 and ATTanz_1_1G70640 and ATTanz_1_2G14190 and ATTanz_1_2G29960 and ATTanz_1_3G30260 and ATTanz_1_3G46540 and ATTanz_1_4G28350 and AtCg00070 and AtCg00080 and AtCg00220 and AtCg00270 and AtCg00300 and AtCg00550 and AtCg00560 and AtCg00570 and AtCg00580 and AtCg00690 and AtCg00700

2401. photosystem II, EC 1.10.3.9
   2 H2O, water [chloroplast] + 4 H+, proton [chloroplast] + 4 Photon [chloroplast] + 2 Plastoquinone-9 [chloroplast] + 0.00847227 prot_G00024 [chloroplast] + 0.00585607 prot_G00137 [chloroplast] + 0.00852701 prot_G00232 [chloroplast] + 0.0043989 prot_G00284 [chloroplast] + 0.00411388 prot_G00503 [chloroplast] + 0.00354605 prot_G00579 [chloroplast] + 0.00334461 prot_G00816 [chloroplast] + 0.00721216 prot_G01079 [chloroplast] + 0.0106338 prot_G01365 [chloroplast] + 0.0033811 prot_G01722 [chloroplast] + 0.0118793 prot_G01761 [chloroplast] + 0.0167511 prot_G01767 [chloroplast] + 0.014829 prot_G01779 [chloroplast] + 0.0144323 prot_P56761 [chloroplast] + 0.00342562 prot_P56779 [chloroplast] + 0.00150243 prot_P56781 [chloroplast] + 0.0025454 prot_P56782 [chloroplast] + 0.00239724 prot_P56790 [chloroplast] + 0.00163125 prot_P60129 [chloroplast] + 0.00139477 prot_P61839 [chloroplast] + 0.00161446 prot_P62095 [chloroplast] + 0.00152104 prot_P62100 [chloroplast] + 0.00138054 prot_P62109 [chloroplast] + 0.00172321 prot_P62113 [chloroplast] => O2, oxygen [chloroplast] + 4 H+, proton [thylakoidLumen] + 2 Plastoquinol-9 [chloroplast]
   Genes: ATTanz_1_CG10430 and ATTanz_1_CG11350 and ATTanz_1_CG11460 and ATTanz_1_CG12230 and ATTanz_1_1G15490 and ATTanz_1_1G42390 and ATTanz_1_1G59910 and ATTanz_1_1G70640 and ATTanz_1_2G14190 and ATTanz_1_2G29960 and ATTanz_1_3G30260 and ATTanz_1_4G28350 and ATTanz_1_5G66040 and AtCg00070 and AtCg00080 and AtCg00220 and AtCg00270 and AtCg00300 and AtCg00550 and AtCg00560 and AtCg00570 and AtCg00580 and AtCg00690 and AtCg00700

2402. photosystem II, EC 1.10.3.9
   2 H2O, water [chloroplast] + 4 H+, proton [chloroplast] + 4 Photon [chloroplast] + 2 Plastoquinone-9 [chloroplast] + 0.00847227 prot_G00024 [chloroplast] + 0.00585607 prot_G00137 [chloroplast] + 0.00852701 prot_G00232 [chloroplast] + 0.0043989 prot_G00284 [chloroplast] + 0.00411388 prot_G00503 [chloroplast] + 0.00354605 prot_G00579 [chloroplast] + 0.00334461 prot_G00816 [chloroplast] + 0.00721216 prot_G01079 [chloroplast] + 0.0106338 prot_G01365 [chloroplast] + 0.0118793 prot_G01589 [chloroplast] + 0.0266649 prot_G01619 [chloroplast] + 0.0033811 prot_G01664 [chloroplast] + 0.0170967 prot_G01731 [chloroplast] + 0.0144323 prot_P56761 [chloroplast] + 0.00342562 prot_P56779 [chloroplast] + 0.00150243 prot_P56781 [chloroplast] + 0.0025454 prot_P56782 [chloroplast] + 0.00239724 prot_P56790 [chloroplast] + 0.00163125 prot_P60129 [chloroplast] + 0.00139477 prot_P61839 [chloroplast] + 0.00161446 prot_P62095 [chloroplast] + 0.00152104 prot_P62100 [chloroplast] + 0.00138054 prot_P62109 [chloroplast] + 0.00172321 prot_P62113 [chloroplast] => O2, oxygen [chloroplast] + 4 H+, proton [thylakoidLumen] + 2 Plastoquinol-9 [chloroplast]
   Genes: ATTanz_1_CG10300 and ATTanz_1_CG10500 and ATTanz_1_CG11260 and ATTanz_1_CG11450 and ATTanz_1_1G15490 and ATTanz_1_1G42390 and ATTanz_1_1G59910 and ATTanz_1_1G70640 and ATTanz_1_2G14190 and ATTanz_1_2G29960 and ATTanz_1_3G30260 and ATTanz_1_4G28350 and ATTanz_1_5G66040 and AtCg00070 and AtCg00080 and AtCg00220 and AtCg00270 and AtCg00300 and AtCg00550 and AtCg00560 and AtCg00570 and AtCg00580 and AtCg00690 and AtCg00700

2403. photosystem II, EC 1.10.3.9
   2 H2O, water [chloroplast] + 4 H+, proton [chloroplast] + 4 Photon [chloroplast] + 2 Plastoquinone-9 [chloroplast] + 0.00847227 prot_G00024 [chloroplast] + 0.00585607 prot_G00137 [chloroplast] + 0.00852701 prot_G00232 [chloroplast] + 0.0043989 prot_G00284 [chloroplast] + 0.00411388 prot_G00503 [chloroplast] + 0.00354605 prot_G00579 [chloroplast] + 0.0105973 prot_G00800 [chloroplast] + 0.00334461 prot_G00816 [chloroplast] + 0.00721216 prot_G01079 [chloroplast] + 0.0162694 prot_G01576 [chloroplast] + 0.0106965 prot_G01588 [chloroplast] + 0.0266649 prot_G01696 [chloroplast] + 0.0033811 prot_G01765 [chloroplast] + 0.0144323 prot_P56761 [chloroplast] + 0.00342562 prot_P56779 [chloroplast] + 0.00150243 prot_P56781 [chloroplast] + 0.0025454 prot_P56782 [chloroplast] + 0.00239724 prot_P56790 [chloroplast] + 0.00163125 prot_P60129 [chloroplast] + 0.00139477 prot_P61839 [chloroplast] + 0.00161446 prot_P62095 [chloroplast] + 0.00152104 prot_P62100 [chloroplast] + 0.00138054 prot_P62109 [chloroplast] + 0.00172321 prot_P62113 [chloroplast] => O2, oxygen [chloroplast] + 4 H+, proton [thylakoidLumen] + 2 Plastoquinol-9 [chloroplast]
   Genes: ATTanz_1_CG10360 and ATTanz_1_CG10590 and ATTanz_1_CG10730 and ATTanz_1_CG11360 and ATTanz_1_1G15490 and ATTanz_1_1G42390 and ATTanz_1_1G59910 and ATTanz_1_1G70640 and ATTanz_1_2G14190 and ATTanz_1_2G29960 and ATTanz_1_3G30260 and ATTanz_1_3G46540 and ATTanz_1_4G28350 and AtCg00070 and AtCg00080 and AtCg00220 and AtCg00270 and AtCg00300 and AtCg00550 and AtCg00560 and AtCg00570 and AtCg00580 and AtCg00690 and AtCg00700